Cardiolipin Biosynthesis CL(a-13:0/14:0/i-14:0/i-21:0) (SMP0230766)

Organism: Homo sapiens
Category: Metabolite Pathway / Metabolic

Description
Cardiolipin (CL) is an important component of the inner mitochondrial membrane where it constitutes about 20% of the total lipid composition. It is essential for the optimal function of numerous enzymes that are involved in mitochondrial energy metabolism (Wikipedia). Cardiolipin biosynthesis occurs mainly in the mitochondria, but there also exists an alternative synthesis route for CDP-diacylglycerol that takes place in the endoplasmic reticulum. This second route may supplement this pathway. All membrane-localized enzymes are coloured dark green in the image. First, dihydroxyacetone phosphate (or glycerone phosphate) from glycolysis is used by the cytosolic enzyme glycerol-3-phosphate dehydrogenase [NAD(+)] to synthesize sn-glycerol 3-phosphate. Second, the mitochondrial outer membrane enzyme glycerol-3-phosphate acyltransferase esterifies an acyl-group to the sn-1 position of sn-glycerol 3-phosphate to form 1-acyl-sn-glycerol 3-phosphate (lysophosphatidic acid or LPA). Third, the enzyme 1-acyl-sn-glycerol-3-phosphate acyltransferase converts LPA into phosphatidic acid (PA or 1,2-diacyl-sn-glycerol 3-phosphate) by esterifying an acyl-group to the sn-2 position of the glycerol backbone. PA is then transferred to the inner mitochondrial membrane to continue cardiolipin synthesis. Fourth, magnesium-dependent phosphatidate cytidylyltransferase catalyzes the conversion of PA into CDP-diacylglycerol. Fifth, CDP-diacylglycerol--glycerol-3-phosphate 3-phosphatidyltransferase synthesizes phosphatidylglycerophosphate (PGP). Sixth, phosphatidylglycerophosphatase and protein-tyrosine phosphatase dephosphorylates PGP to form phosphatidylglycerol (PG). Last, cardiolipin synthase catalyzes the synthesis of cardiolipin by transferring a phosphatidyl group from a second CDP-diacylglycerol to PG. It requires a divalent metal cation cofactor.

Reactions among these elements
1. Dihydroxyacetone phosphate + NADH => Glycerol 3-phosphate + NAD; catalyst: Glycerol-3-phosphate dehydrogenase [NAD(+)], cytoplasmic (GPD1)
2. Anteisotridecanoyl-CoA + Glycerol 3-phosphate => Coenzyme A + LysoPA(a-13:0/0:0); catalyst: Glycerol-3-phosphate acyltransferase (GPAM)

Proteins
Glycerol-3-phosphate dehydrogenase [NAD(+)], cytoplasmic (GPD1, P21695); 1-Acyl-sn-glycerol-3-phosphate acyltransferase epsilon (AGPAT5, Q9NUQ2); Phosphatidate cytidylyltransferase 2 (CDS2, O95674); CDP-diacylglycerol--glycerol-3-phosphate 3-phosphatidyltransferase, mitochondrial (PGS1, Q32NB8); Phosphatidylglycerophosphatase and protein-tyrosine phosphatase 1 (PTPMT1, Q8WUK0); Cardiolipin synthase (CRLS1, Q9UJA2); Glycerol-3-phosphate acyltransferase

Genes in the diagram
GPAM

Metabolites
Anteisotridecanoyl-CoA; CDP-DG(i-14:0/i-21:0); Coenzyme A; Cytidine monophosphate; Cytidine triphosphate; Dihydroxyacetone phosphate; Glycerol 3-phosphate; Hydrogen Ion; LysoPA(a-13:0/0:0); NAD; NADH; PG(16:0/16:0); Phosphate; Pyrophosphate; Tetradecanoyl-CoA ; Water

References
PMID 16678169, PMID 21173190, PMID 22409430, PMID 18238778, PMID 16460752, PMID 24549054, PMID 7772607, PMID 14702039, PMID 17974005